# De Novo Triacylglycerol Biosynthesis TG(21:0/i-15:0/19:0) (SMP0035758, PW036660)

Organism: Homo sapiens
Category: Metabolic

## Summary
A triglyceride (TG, triacylglycerol, TAG, or triacylglyceride) is an ester derived from glycerol and three fatty acids. Triglycerides are the main constituents of body fat in humans and other animals, as well as vegetable fat. They are also present in the blood to enable the bidirectional transference of adipose fat and blood glucose from the liver, and are a major component of human skin oils. (Wikipedia) De novo biosynthesis of triglycerides is also known as the phosphatidic acid pathway, and it is mainly associated with the liver and adipose tissue. All membrane-localized enzymes are coloured dark green in the image. First, dihydroxyacetone phosphate (or glycerone phosphate) from glycolysis is used by the cytosolic enzyme glycerol-3-phosphate dehydrogenase [NAD(+)] to synthesize sn-glycerol 3-phosphate. Second, the mitochondrial outer membrane enzyme glycerol-3-phosphate acyltransferase esterifies an acyl-group to the sn-1 position of sn-glycerol 3-phosphate to form 1-acyl-sn-glycerol 3-phosphate (lysophosphatidic acid or LPA). The next three steps are localized to the endoplasmic reticulum membrane. The enzyme 1-acyl-sn-glycerol-3-phosphate acyltransferase converts LPA into phosphatidic acid (1,2-diacyl-sn-glycerol 3-phosphate) by esterifying an acyl-group to the sn-2 position of the glycerol backbone. Next, magnesium-dependent phosphatidate phosphatase catalyzes the conversion of phosphatidic acid into diacylglycerol. Last, the enzyme diacylglycerol O-acyltransferase synthesizes triacylglycerol from diacylglycerol and a fatty acyl-CoA.

## Proteins
Glycerol-3-phosphate acyltransferase 1, mitochondrial (GPAM, Q9HCL2); Glycerol-3-phosphate dehydrogenase [NAD(+)], cytoplasmic (GPD1, P21695); 1-acyl-sn-glycerol-3-phosphate acyltransferase alpha (AGPAT1, Q99943); Diacylglycerol O-acyltransferase 1 (DGAT1, O75907); Phosphatidate phosphatase LPIN1 (LPIN1, Q14693)

## Metabolites
Coenzyme A; DG(21:0/i-15:0/0:0); Dihydroxyacetone phosphate; Glycerol 3-phosphate; Heneicosanoyl-CoA; Hydrogen Ion; Isopentadecanoyl-CoA; LPA(21:0/0:0); NAD; NADH; Nonadecanoyl-CoA; PA(21:0/i-15:0); Phosphate; TG(21:0/i-15:0/19:0); Water

## Reactions
1. NADH + Dihydroxyacetone phosphate + Hydrogen Ion => NAD + Glycerol 3-phosphate; enzyme: Glycerol-3-phosphate dehydrogenase [NAD(+)], cytoplasmic (GPD1)
2. Heneicosanoyl-CoA + Glycerol 3-phosphate => Coenzyme A + LPA(21:0/0:0); enzyme: Glycerol-3-phosphate acyltransferase 1, mitochondrial (GPAM)
3. Isopentadecanoyl-CoA + LPA(21:0/0:0) => Coenzyme A + PA(21:0/i-15:0); enzyme: 1-acyl-sn-glycerol-3-phosphate acyltransferase alpha (AGPAT1)
4. Water + PA(21:0/i-15:0) => DG(21:0/i-15:0/0:0) + Phosphate; enzyme: Phosphatidate phosphatase LPIN1 (LPIN1)
5. Nonadecanoyl-CoA + DG(21:0/i-15:0/0:0) => Coenzyme A + TG(21:0/i-15:0/19:0); enzyme: Diacylglycerol O-acyltransferase 1 (DGAT1)

## Linked pathways
Glycolysis via Dihydroxyacetone phosphate

## References
PMID 18238778, PMID 21873652, PMID 16214399, PMID 8944226, PMID 24549054, PMID 7772607, PMID 14702039, PMID 17974005